AGORA2 Bacillus cereus Rock3 42: Glycolysis/gluconeogenesis
Organism: Bacillus cereus Rock3 42
34 reactions and 62 genes.

- H2O + Salicin 6-phosphate -> 2-(Hydroxymethyl)phenol + D-Glucose 6-phosphate in the cytosol. 6-phospho-beta-glucosidase (EC 3.2.1.86), encoded by BCERE0021_RS25505 or WP_000145749.1.
- D-Glucose 6-phosphate <-> beta-D-glucose 6-phosphate in the cytosol. alpha-D-Glucose 6-phosphate ketol-isomerase (EC 5.3.1.9), encoded by WP_000103662.1 or BCERE0021_RS24015.
- beta-D-glucose 6-phosphate <-> D-Fructose 6-phosphate in the cytosol. beta-D-Glucose 6-phosphate ketol-isomerase (EC 5.3.1.9), encoded by WP_000103662.1 or BCERE0021_RS24015.
- ATP + D-Fructose 6-phosphate -> ADP + D-Fructose 1,6-bisphosphate + H+ in the cytosol. Phosphofructokinase (EC 2.7.1.11), encoded by 526985.3.1093_22.peg.
- D-Fructose 1,6-bisphosphate <-> Dihydroxyacetone phosphate + Glyceraldehyde 3-phosphate in the cytosol. Fructose-Bisphosphate Aldolase (EC 4.1.2.13), encoded by 526985.3.1865_5.peg.
- Dihydroxyacetone phosphate <-> Glyceraldehyde 3-phosphate in the cytosol. Triose-Phosphate Isomerase (EC 5.3.1.1), encoded by 526985.3.1580_45.peg.
- Glyceraldehyde 3-phosphate + H2O + NADP+ -> 3-Phospho-D-glycerate + 2 H+ + NADPH in the cytosol. glyceraldehyde-3-phosphate dehydrogenase (NADP+) irreversible, encoded by BCERE0021_RS04090.
- 3-Phospho-D-glycerate + ATP <-> 3-Phospho-D-glyceroyl phosphate + ADP in the cytosol. Phosphoglycerate Kinase (EC 2.7.2.3), encoded by 526985.3.1579_30.peg.
- 3-Phospho-D-glyceroyl phosphate <-> 2,3-bisphosphonato-D-glycerate(5-) + H+ in the cytosol. Diphosphoglyceromutase (EC 5.4.2.4), encoded by WP_001104191.1 or BCERE0021_RS20615.
- Glyceraldehyde 3-phosphate + NAD+ + phosphate <-> 3-Phospho-D-glyceroyl phosphate + H+ + NADH in the cytosol. Glyceraldehyde-3-Phosphate Dehydrogenase (EC 1.2.1.12, 1.2.1.59), no gene assigned.
- Glyceraldehyde 3-phosphate + NADP+ + phosphate <-> 3-Phospho-D-glyceroyl phosphate + H+ + NADPH in the cytosol. D-Glyceraldehyde-3-phosphate:NADP+ oxidoreductase(phosphorylating) (EC 1.2.1.13, 1.2.1.59), encoded by 526985.3.1076_15.peg or 526985.3.2603_12.peg.
- D-Glycerate 2-phosphate <-> 3-Phospho-D-glycerate in the cytosol. Phosphoglycerate Mutase (EC 5.4.2.1, 5.4.2.11, 5.4.2.12), encoded by 526985.3.1581_34.peg or 526985.3.180_33.peg or 526985.3.4389_33.peg.
- D-Fructose 1,6-bisphosphate + H2O -> D-Fructose 6-phosphate + phosphate in the cytosol. Fructose-Bisphosphatase (EC 3.1.3.11), encoded by 526985.3.1520_10.peg or 526985.3.1868_10.peg.
- D-Glucose 6-phosphate <-> D-Fructose 6-phosphate in the cytosol. Glucose-6-Phosphate Isomerase (EC 5.3.1.9), encoded by 526985.3.1412_27.peg.
- H2O + Salicin 6-phosphate -> 2-(Hydroxymethyl)phenol + beta-D-glucose 6-phosphate in the cytosol. Salicin 6 phosphate glucohydrolase (EC 3.2.1.86), encoded by (WP_000145749.1 or BCERE0021_RS25505) or (BCERE0021_RS25505 or WP_000145749.1).
- Arbutin 6-phosphate + H2O -> D-Glucose 6-phosphate + Hydroquinone in the cytosol. Arbutin 6-phosphate glucohydrolase (EC 3.2.1.86), encoded by BCERE0021_RS25505 or WP_000145749.1.
- Arbutin 6-phosphate + H2O -> beta-D-glucose 6-phosphate + Hydroquinone in the cytosol. Arbutin 6-phosphate glucohydrolase (EC 3.2.1.86), encoded by (BCERE0021_RS25505 or WP_000145749.1) or (BCERE0021_RS25505 or WP_000145749.1).
- Ethanol + NAD+ <-> Acetaldehyde + H+ + NADH in the cytosol. alcohol dehydrogenase (ethanol) (EC 1.1.1.1, 1.1.1.71), encoded by (BCERE0021_RS12915 or BCERE0021_RS10715 or WP_000437351.1 or BCERE0021_RS21300 or WP_000645282.1 or WP_000644534.1 or WP_001158516.1 or WP_000546054.1) or (WP_000437351.1 or BCERE0021_RS10715 or BCERE0021_RS12915 or WP_000645282.1 or BCERE0021_RS21300 or WP_001158516.1 or WP_000644534.1 or WP_000546054.1).
- Acetaldehyde + H2O + NAD+ -> Acetate + 2 H+ + NADH in the cytosol. Aldehyde Dehydrogenase (Acetaldehyde, NAD) (EC 1.2.1.3, 1.2.1.5), encoded by WP_000080288.1 or WP_000116800.1 or BCERE0021_RS06175 or WP_000716439.1 or BCERE0021_RS16900.
- Acetate + ATP + CoA -> Acetyl-CoA + AMP + Diphosphate in the cytosol. Acetyl Coenzyme A Synthetase (EC 6.2.1.1), encoded by BCERE0021_RS22755.
- S-Acetyldihydrolipoamide + CoA <-> Acetyl-CoA + dihydrolipoamide in the cytosol. pyruvate dehydrogenase (dihydrolipoamide) reversible (EC 2.3.1.12), encoded by BCERE0021_RS18900 or BCERE0021_RS13095.
- dihydrolipoamide + NAD+ -> H+ + lipoamide + NADH in the cytosol. pyruvate dehydrogenase (dihydrolipoamide dehydrogenase) (EC 1.8.1.4), encoded by BCERE0021_RS19900 or BCERE0021_RS18905.
- D-Glyceraldehyde + H2O + NAD+ -> D-glycerate + 2 H+ + NADH in the cytosol. aldehyde dehydrogenase D glyceraldehyde NAD, encoded by WP_000116800.1 or WP_000080288.1 or BCERE0021_RS06175 or BCERE0021_RS16900 or WP_000716439.1.
- 6-Phospho-beta-D-glucosyl-(1,4)-D-glucose + H2O -> D-Glucose 6-phosphate + D-glucose in the cytosol. 6-phospho-beta-glucosidase (EC 3.2.1.86), encoded by (BCERE0021_RS25505 or WP_000145749.1) or (WP_000145749.1 or BCERE0021_RS25505).
- ATP + D-glucose -> ADP + D-Glucose 6-phosphate + H+ in the cytosol. Hexokinase (D-Glucose:ATP) (EC 2.7.1.1, 2.7.1.2), encoded by WP_000391706.1 or BCERE0021_RS20595.
- D-Glycerate 2-phosphate <-> H2O + Phosphoenolpyruvate in the cytosol. Enolase (EC 4.2.1.11), encoded by 526985.3.1582_3.peg.
- ADP + H+ + Phosphoenolpyruvate -> ATP + Pyruvate in the cytosol. Pyruvate Kinase (EC 2.7.1.40), encoded by 526985.3.1092_36.peg or 526985.3.5235_36.peg.
- L-lactate + NAD+ <-> H+ + NADH + Pyruvate in the cytosol. L-Lactate Dehydrogenase (EC 1.1.1.27), encoded by (BCERE0021_RS09110 or WP_000715326.1 or BCERE0021_RS23855 or WP_000715339.1 or WP_000820656.1 or BCERE0021_RS24295) or (BCERE0021_RS09110 or WP_000715326.1 or WP_000820656.1 or WP_000715339.1 or BCERE0021_RS23855 or BCERE0021_RS24295).
- ATP + H2O + Pyruvate -> AMP + 2 H+ + Phosphoenolpyruvate + phosphate in the cytosol. phosphoenolpyruvate synthase (EC 2.7.9.2), encoded by WP_000094204.1 or BCERE0021_RS14585.
- ATP + D-Fructose 1-phosphate -> ADP + D-Fructose 1,6-bisphosphate + H+ in the cytosol. fructose-1-phosphate kinase (EC 2.7.1.56), encoded by (WP_000640851.1 or BCERE0021_RS17790) and unknown gene.
- ATP + D-Glucose 1-phosphate + H+ -> ADP alpha-D-glucoside(2-) + Diphosphate in the cytosol. glucose-1-phosphate adenylyltransferase (EC 2.7.7.27), encoded by (WP_000057611.1 or WP_000504155.1 or BCERE0021_RS23835) and BCERE0021_RS23830.
- ATP + beta D-glucose -> ADP + beta-D-glucose 6-phosphate + H+ in the cytosol. ATPD-glucose 6-phosphotransferase (EC 2.7.1.1), encoded by WP_000391706.1 or BCERE0021_RS20595.
- 3-Phospho-D-erythronate <-> H2O + Phosphoenol-4-deoxy-3-tetrulosonate in the cytosol. 3-Phospho-D-erythronate hydro-lyase, encoded by WP_000403302.1 or BCERE0021_RS23760.
- ATP + D-Tagatose 6-phosphate -> ADP + H+ + D-Tagatose 1,6-biphosphate in the cytosol. Phosphofructokinase (EC 2.7.1.11), encoded by ((WP_000640851.1 or BCERE0021_RS17790) and unknown gene) or BCERE0021_RS22420 or (BCERE0021_RS00045 or BCERE0021_RS00050 or WP_000148227.1).